Cardiolipin Biosynthesis CL(16:0/22:6(4Z,7Z,10Z,13Z,16Z,19Z)/18:1(9Z)/18:1(11Z)) (SMP0027463, PW028340)

Organism: Homo sapiens
Category: Metabolic

Description
Cardiolipin (CL) is an important component of the inner mitochondrial membrane where it constitutes about 20% of the total lipid composition. It is essential for the optimal function of numerous enzymes that are involved in mitochondrial energy metabolism. (Wikipedia) Cardiolipin biosynthesis occurs mainly in the mitochondria, but there also exists an alternative synthesis route for CDP-diacylglycerol that takes place in the endoplasmic reticulum. This second route may supplement this pathway. All membrane-localized enzymes are coloured dark green in the image. First, dihydroxyacetone phosphate (or glycerone phosphate) from glycolysis is used by the cytosolic enzyme glycerol-3-phosphate dehydrogenase [NAD(+)] to synthesize sn-glycerol 3-phosphate. Second, the mitochondrial outer membrane enzyme glycerol-3-phosphate acyltransferase esterifies an acyl-group to the sn-1 position of sn-glycerol 3-phosphate to form 1-acyl-sn-glycerol 3-phosphate (lysophosphatidic acid or LPA). Third, the enzyme 1-acyl-sn-glycerol-3-phosphate acyltransferase converts LPA into phosphatidic acid (PA or 1,2-diacyl-sn-glycerol 3-phosphate) by esterifying an acyl-group to the sn-2 position of the glycerol backbone. PA is then transferred to the inner mitochondrial membrane to continue cardiolipin synthesis. Fourth, magnesium-dependent phosphatidate cytidylyltransferase catalyzes the conversion of PA into CDP-diacylglycerol. Fifth, CDP-diacylglycerol--glycerol-3-phosphate 3-phosphatidyltransferase synthesizes phosphatidylglycerophosphate (PGP). Sixth, phosphatidylglycerophosphatase and protein-tyrosine phosphatase dephosphorylates PGP to form phosphatidylglycerol (PG). Last, cardiolipin synthase catalyzes the synthesis of cardiolipin by transferring a phosphatidyl group from a second CDP-diacylglycerol to PG. It requires a divalent metal cation cofactor.

Proteins
Phosphatidate cytidylyltransferase 2 (CDS2, O95674); Cardiolipin synthase (CRLS1, Q9UJA2); CDP-diacylglycerol--glycerol-3-phosphate 3-phosphatidyltransferase, mitochondrial (PGS1, Q32NB8); Glycerol-3-phosphate acyltransferase 1, mitochondrial (GPAM, Q9HCL2); Glycerol-3-phosphate dehydrogenase [NAD(+)], cytoplasmic (GPD1, P21695); Phosphatidylglycerophosphatase and protein-tyrosine phosphatase 1 (PTPMT1, Q8WUK0); 1-acyl-sn-glycerol-3-phosphate acyltransferase epsilon (AGPAT5, Q9NUQ2)

Metabolites
CDP-DG(16:0/22:6(4Z,7Z,10Z,13Z,16Z,19Z)); CDP-DG(18:1(9Z)/18:1(11Z)); CL(16:0/22:6(4Z,7Z,10Z,13Z,16Z,19Z)/18:1(9Z)/18:1(11Z)); Coenzyme A; Cytidine monophosphate; Cytidine triphosphate; Dihydroxyacetone phosphate; Docosahexaenoyl-CoA; Glycerol 3-phosphate; Hydrogen Ion; LPA(16:0/0:0); NAD; NADH; PA(16:0/22:6(4Z,7Z,10Z,13Z,16Z,19Z)); PG(16:0/22:6(4Z,7Z,10Z,13Z,16Z,19Z)); PGP(16:0/22:6(4Z,7Z,10Z,13Z,16Z,19Z)); Palmityl-CoA; Phosphate; Pyrophosphate; Water

Steps
1. NADH + Dihydroxyacetone phosphate + Hydrogen Ion => NAD + Glycerol 3-phosphate; enzyme: Glycerol-3-phosphate dehydrogenase [NAD(+)], cytoplasmic (GPD1)
2. Palmityl-CoA + Glycerol 3-phosphate => Coenzyme A + LPA(16:0/0:0); enzyme: Glycerol-3-phosphate acyltransferase 1, mitochondrial (GPAM)
3. Docosahexaenoyl-CoA + LPA(16:0/0:0) => Coenzyme A + PA(16:0/22:6(4Z,7Z,10Z,13Z,16Z,19Z)); enzyme: 1-acyl-sn-glycerol-3-phosphate acyltransferase epsilon (AGPAT5)
4. Cytidine triphosphate + PA(16:0/22:6(4Z,7Z,10Z,13Z,16Z,19Z)) => CDP-DG(16:0/22:6(4Z,7Z,10Z,13Z,16Z,19Z)) + Pyrophosphate; enzyme: Phosphatidate cytidylyltransferase 2 (CDS2); EC 2.7.7.41
5. CDP-DG(16:0/22:6(4Z,7Z,10Z,13Z,16Z,19Z)) + Glycerol 3-phosphate => Cytidine monophosphate + PGP(16:0/22:6(4Z,7Z,10Z,13Z,16Z,19Z)); enzyme: CDP-diacylglycerol--glycerol-3-phosphate 3-phosphatidyltransferase, mitochondrial (PGS1); EC 2.7.8.5
6. Water + PGP(16:0/22:6(4Z,7Z,10Z,13Z,16Z,19Z)) => PG(16:0/22:6(4Z,7Z,10Z,13Z,16Z,19Z)) + Phosphate; enzyme: Phosphatidylglycerophosphatase and protein-tyrosine phosphatase 1 (PTPMT1)
7. CDP-DG(18:1(9Z)/18:1(11Z)) + PG(16:0/22:6(4Z,7Z,10Z,13Z,16Z,19Z)) => Cytidine monophosphate + CL(16:0/22:6(4Z,7Z,10Z,13Z,16Z,19Z)/18:1(9Z)/18:1(11Z)); enzyme: Cardiolipin synthase (CRLS1)

Linked pathways
Glycolysis via Dihydroxyacetone phosphate

References
PMID 16678169, PMID 21173190, PMID 22409430, PMID 18238778, PMID 16460752, PMID 24549054, PMID 7772607, PMID 14702039, PMID 17974005